Nitrogen metabolism in Capnocytophaga ochracea DSM 7271
Subsystem of EMBL GEMs Capnocytophaga ochracea DSM 7271, a genome-scale metabolic model of Capnocytophaga ochracea DSM 7271. It holds 7 reactions and 2 genes.
The model file names no subsystems; reactions are grouped by the subsystem or pathway that their identifiers have in BiGG, VMH, KEGG or MetaCyc, so a group may be only a fragment of its pathway.

reaction | equation | compartment | EC | gene rule | PMID
Allantoinase | Allantoin + H2O => Allantoate + H+ | cytosol | 3.5.2.5 | COCH_RS03100 | -
Nitrous oxide reductase (nadh) | H+ + Nitrous oxide + NADH => H2O + NAD+ + Nitrogen | cytosol | 1.7.99.6 | - | -
Nitrogenase | 16 ATP + 16 H2O + 4 Ferredoxin (reduced form 4:2) + Nitrogen => 16 ADP + 6 H+ + H2 + 2 Ammonium + 16 Phosphate + 4 Ferredoxin (oxidized form 4:2) | cytosol | - | - | -
Nitric Oxide reductase (cytochrome b) periplasmic | Menaquinol 8 [cytosol] + 2 Nitric oxide [periplasm] => Menaquinone 8 [cytosol] + H2O [periplasm] + Nitrous oxide [periplasm] | several | - | COCH_RS07940 | -
Nitrite Reductase (Ubiquinole-8, periplasm) | 3 Ubiquinol-8 [cytosol] + 2 H+ [periplasm] + Nitrite [periplasm] => 3 Ubiquinone-8 [cytosol] + 2 H2O [periplasm] + Ammonium [periplasm] | several | - | - | -
Nitrite Reductase (Menaquinole-8, periplasm) | 3 Menaquinol 8 [cytosol] + 2 H+ [periplasm] + Nitrite [periplasm] => 3 Menaquinone 8 [cytosol] + 2 H2O [periplasm] + Ammonium [periplasm] | several | - | - | -
Ureidoglycolate hydrolase | 2 H+ + H2O + (-)-Ureidoglycolate => CO2 + Glyoxylate + 2 Ammonium | cytosol | 3.5.3.19 | - | -